One subsystem of Lactobacillus reuteri strain KLR2001 (Tjmoutinho/Lactobacillus), a genome-scale metabolic model of Limosilactobacillus reuteri: 4 reactions and 5 genes.
The model file names no subsystems; reactions are grouped by the subsystem or pathway that their identifiers have in BiGG, VMH, KEGG or MetaCyc, so a group may be only a fragment of its pathway.

1. Palmitoyl-CoA:retinol O-acyltransferase, EC 2.3.1.76
   Palmitoyl-CoA + Retinol ⇌ CoA + Retinol palmitate  (cytosol)
   Genes: 1598_._293_._peg_._2176

2. Acyl-CoA:retinol O-acyltransferase, EC 2.3.1.76
   Retinol + Acyl-CoA ⇌ CoA + H+ + Retinyl ester  (cytosol)
   Genes: 1598_._293_._peg_._2176

3. Retinol:NAD+ oxidoreductase, EC 1.1.1.1, 1.1.1.105
   NAD + Retinol ⇌ NADH + H+ + Retinal  (cytosol)
   Genes: 1598_._293_._peg_._1569 or 1598_._293_._peg_._1608 or 1598_._293_._peg_._82 or 1598_._293_._peg_._858

4. Palmitoyl-CoA:retinol O-acyltransferase, EC 2.3.1.76
   Palmitoyl-CoA + 11-cis-Retinol ⇌ CoA + 11-cis-Retinyl palmitate  (cytosol)
   Genes: 1598_._293_._peg_._2176

Subsystem: Retinol metabolism